ecModel_batch (SysBioChalmers/EnzymeConstrained_humanModels): Biotin metabolism
Organism: Homo sapiens
14 reactions and 3 genes.

reaction | equation | compartment | EC | gene rule | PMID
HMR_7662No1: (No1) | biocytin [nucleus] + H2O [nucleus] + 0.00072464 prot_P43251 [extracellular] → biotin [nucleus] + lysine [nucleus] | several | - | BTD | -
HMR_7663No1: (No1) | biocytin + H2O + 0.00072464 prot_P43251 → biotin + lysine | extracellular | - | BTD | -
HMR_7669 | m00185c + lysine → apoC-lys + H+ + H2O | cytosol | - | - | -
HMR_7670No1: (No1) | apoC-lys [cytosol] + biotinyl-5-AMP [cytosol] + 0.1634 prot_P50747 [extracellular] → AMP [cytosol] + apoC-lys_btn [cytosol] + H+ [cytosol] | several | - | HLCS | -
HMR_7671 | apoC-lys_btn + H2O → m00185c + biocytin | cytosol | 3.4.-.- | - | -
HMR_7661No1: (No1) | biocytin [cytosol] + H2O [cytosol] + 0.00072464 prot_P43251 [extracellular] → biotin [cytosol] + lysine [cytosol] | several | - | BTD | -
HMR_7668No1: (No1) | ATP [cytosol] + biotin [cytosol] + H+ [cytosol] + 6.1728e-10 prot_P50747 [extracellular] → biotinyl-5-AMP [cytosol] + PPi [cytosol] | several | - | HLCS | -
HMR_7672No1: (No1) | apoC-lys_btn [cytosol] + ATP [cytosol] + HCO3- [cytosol] + 0.0017921 prot_O00763 [extracellular] → ADP [cytosol] + carboxybiotin-carboxyl-carrier [cytosol] + H+ [cytosol] + Pi [cytosol] | several | - | ACACB | -
HMR_7673No1: (No1) | acetyl-CoA [cytosol] + carboxybiotin-carboxyl-carrier [cytosol] + 2.354e-05 prot_O00763 [extracellular] → apoC-lys_btn [cytosol] + malonyl-CoA [cytosol] | several | - | ACACB | -
APOCFm: Apocarboxylase Formation, Mitochondrial | lysine + m00185m → H+ + H2O + apoC-lys | mitochondria | - | - | -
BTNPLmNo1: Holocarboxylase Synthestase (Biotin Protein Ligase), Mitochondrial (No1) | apoC-lys [mitochondria] + biotinyl-5-AMP [mitochondria] + 0.1634 prot_P50747 [extracellular] → AMP [mitochondria] + H+ [mitochondria] + apoC-lys_btn [mitochondria] | several | - | HLCS | -
APOC_LYS_BTNPm: Proteolysis of ApoC-Lys-Biotin, Mitochondrial | H2O + apoC-lys_btn → m00185m + biocytin | mitochondria | - | - | -
BTNDmNo1: Biotinidase (Biotin), Mitochondrial (No1) | H2O [mitochondria] + biocytin [mitochondria] + 0.00072464 prot_P43251 [extracellular] → lysine [mitochondria] + biotin [mitochondria] | several | - | BTD | -
BACCLmNo1: Biotin-[Acetyl Coenzyme A-Carboxylase] Ligase, Mitochondrial (No1) | ATP [mitochondria] + H+ [mitochondria] + biotin [mitochondria] + 6.1728e-10 prot_P50747 [extracellular] → PPi [mitochondria] + biotinyl-5-AMP [mitochondria] | several | - | HLCS | -

Genes: BTD, HLCS, ACACB